Path2Models BMID000000140233: Glycerolipid metabolism
Organism: Thauera sp. (strain MZ1T)
8 reactions and 17 genes.
The model assigns no subsystems; reactions are grouped by the KEGG pathway of their KEGG reaction, so a group may be only a fragment of its pathway. Arrows are two-way because the pipeline did not curate directions.

reaction | equation | compartment | EC | gene rule | PMID
MNXR2756_i: ATP:(R)-glycerate 3-phosphotransferase | H(+) + 3-phospho-D-glycerate + ADP ⇌ D-glycerate + ATP | intracellular | 2.7.1.31 | Tmz1t_0151 or MetaCyc_GHEJ_150_MONOMER | -
MNXR2740_i: D-Glyceraldehyde:NAD+ oxidoreductase | H2O + D-glyceraldehyde + NAD(+) ⇌ 2 H(+) + NADH(2-) + D-glycerate | intracellular | 1.2.1.3 | Tmz1t_2872 or Tmz1t_3946 or MetaCyc_GHEJ_2810_MONOMER | -
MNXR7806_i: acyl-CoA:1-acyl-sn-glycerol-3-phosphate 2-O-acyltransferase | a 1,2-diacylglycerol-3-phosphate + CoA ⇌ 1-acyl-sn-glycerol 3-phosphate + acyl-CoA | intracellular | 2.3.1.51 | Tmz1t_0873 or Tmz1t_3453 | -
MNXR6027_i: acyl-CoA:sn-glycerol-3-phosphate 1-O-acyltransferase | CoA + 1-acyl-sn-glycerol 3-phosphate ⇌ acyl-CoA + sn-glycerol 3-phosphate(2-) | intracellular | 2.3.1.15 | Tmz1t_1193 or Tmz1t_2429 or MetaCyc_GHEJ_2363_MONOMER | -
MNXR2771_i: ATP:glycerol 3-phosphotransferase | H(+) + sn-glycerol 3-phosphate(2-) + ADP ⇌ ATP + alditol | intracellular | 2.7.1.30 | Tmz1t_1242 or MetaCyc_GHEJ_1251_MONOMER | -
MNXR2452_i: sn-glycerol-3-phosphate phosphohydrolase | H2O + sn-glycerol 3-phosphate(2-) ⇌ alditol + phosphate | intracellular | 3.1.3.21 | Tmz1t_1242 | -
MNXR1417_i: ATP:1,2-diacylglycerol 3-phosphotransferase | H(+) + a 1,2-diacylglycerol-3-phosphate + ADP ⇌ ATP + 1,2-diacyl-sn-glycerol | intracellular | 2.7.1.107 | Tmz1t_1798 or Tmz1t_3788 or MetaCyc_GHEJ_1820_MONOMER or MetaCyc_GHEJ_2805_MONOMER or MetaCyc_GHEJ_3757_MONOMER | -
MNXR4097_i: 1,2-diacyl-sn-glycerol 3-phosphate phosphohydrolase | 1,2-diacyl-sn-glycerol + phosphate ⇌ a 1,2-diacylglycerol-3-phosphate + H2O | intracellular | 3.1.3.4, 3.1.3.81 | Tmz1t_1798 or Tmz1t_3788 | -

Genes: Tmz1t_0151, MetaCyc_GHEJ_150_MONOMER, Tmz1t_0873, Tmz1t_3453, Tmz1t_1193, Tmz1t_2429, MetaCyc_GHEJ_2363_MONOMER, Tmz1t_1242, MetaCyc_GHEJ_1251_MONOMER, Tmz1t_2872, Tmz1t_3946, MetaCyc_GHEJ_2810_MONOMER, Tmz1t_1798, Tmz1t_3788, MetaCyc_GHEJ_1820_MONOMER, MetaCyc_GHEJ_2805_MONOMER, MetaCyc_GHEJ_3757_MONOMER